GCA_006742065.1 (dienerlab/2026_strain_course): peptidoglycan recycling I
Organism: an organism or community that the file does not name
10 reactions and 8 genes.

- D-Glucosamine1-phosphate <-> D-Glucosamine phosphate in the cytosol. D-Glucosamine 1-phosphate 1,6-phosphomutase (EC 5.4.2.10), encoded by AP019716_1_236.
- H2O + N-Acetyl-D-galactosamine 6-phosphate <-> Acetate + D-Galactosamine 6-phosphate in the cytosol. N-Acetyl-D-galactosamine 6-phosphate amidohydrolase (EC 3.5.1.25), encoded by AP019716_1_305 or AP019716_1_359.
- Acetyl-CoA + D-Glucosamine1-phosphate -> H+ + CoA + N-Acetyl-D-glucosamine1-phosphate in the cytosol. Acetyl-CoA:D-glucosamine-1-phosphate N-acetyltransferase (EC 2.3.1.157), encoded by AP019716_1_97.
- UTP + N-Acetyl-D-glucosamine1-phosphate <-> PPi + UDP-N-acetylglucosamine in the cytosol. UTP:N-acetyl-alpha-D-glucosamine-1-phosphate uridylyltransferase (EC 2.7.7.23), encoded by AP019716_1_97.
- Phosphoenolpyruvate + UDP-N-acetylglucosamine -> Phosphate + UDP-N-acetylglucosamine enolpyruvate in the cytosol. Phosphoenolpyruvate:UDP-N-acetyl-D-glucosamine 1-carboxyvinyl-transferase (EC 2.5.1.7), encoded by AP019716_1_3487 or AP019716_1_425.
- H+ + NADH + UDP-N-acetylglucosamine enolpyruvate -> NAD + UDP-MurNAc in the cytosol. UDP-N-acetylmuramate:NADP+ oxidoreductase (EC 1.3.1.98), encoded by AP019716_1_3300.
- H+ + NADPH + UDP-N-acetylglucosamine enolpyruvate -> NADP + UDP-MurNAc in the cytosol. UDP-N-acetylmuramate:NADP+ oxidoreductase (EC 1.3.1.98), encoded by AP019716_1_3300.
- H2O + MurNAc 6-phosphate -> H+ + D-Lactate + N-Acetyl-D-glucosamine 6-phosphate in the cytosol. N-acetylmuramate 6-phosphate hydro-lyase (N-acetyl-D-glucosamine 6-phosphate forming) (EC 4.2.1.126), encoded by AP019717_1_666.
- H2O + N-Acetyl-D-glucosamine 6-phosphate -> Acetate + D-Glucosamine phosphate in the cytosol. N-Acetyl-D-glucosamine-6-phosphate amidohydrolase (EC 3.5.1.25), encoded by AP019716_1_305 or AP019716_1_359.
- H2O + 2-acetamido-3-O-[(1R)-1-carboxylatoethyl]-2-deoxy-6-O-phosphonato-beta-D-glucopyranose -> D-Lactate + N-Acetyl-D-glucosamine 6-phosphate in the cytosol. N-acetylmuramate 6-phosphate hydro-lyase (N-acetyl-D-glucosamine 6-phosphate forming) (EC 4.2.1.126), encoded by AP019717_1_666.